Organism: Mus musculus
Category: Metabolite Pathway / Metabolic

## Description
A triglyceride (TG, triacylglycerol, TAG, or triacylglyceride) is an ester derived from glycerol and three fatty acids. Triglycerides are the main constituents of body fat in humans and other animals, as well as vegetable fat. They are also present in the blood to enable the bidirectional transference of adipose fat and blood glucose from the liver, and are a major component of human skin oils. (Wikipedia) De novo biosynthesis of triglycerides is also known as the phosphatidic acid pathway, and it is mainly associated with the liver and adipose tissue. All membrane-localized enzymes are coloured dark green in the image. First, dihydroxyacetone phosphate (or glycerone phosphate) from glycolysis is used by the cytosolic enzyme glycerol-3-phosphate dehydrogenase [NAD(+)] to synthesize sn-glycerol 3-phosphate. Second, the mitochondrial outer membrane enzyme glycerol-3-phosphate acyltransferase esterifies an acyl-group to the sn-1 position of sn-glycerol 3-phosphate to form 1-acyl-sn-glycerol 3-phosphate (lysophosphatidic acid or LPA). The next three steps are localized to the endoplasmic reticulum membrane. The enzyme 1-acyl-sn-glycerol-3-phosphate acyltransferase converts LPA into phosphatidic acid (1,2-diacyl-sn-glycerol 3-phosphate) by esterifying an acyl-group to the sn-2 position of the glycerol backbone. Next, magnesium-dependent phosphatidate phosphatase catalyzes the conversion of phosphatidic acid into diacylglycerol. Last, the enzyme diacylglycerol O-acyltransferase synthesizes triacylglycerol from diacylglycerol and a fatty acyl-CoA.

## Proteins
Glycerol-3-phosphate dehydrogenase [NAD(+)], cytoplasmic (Gpd1, P13707); Glycerol-3-phosphate dehydrogenase [NAD(+)], cytoplasmic (Gpd1, Q5DTS5); Glycerol-3-phosphate acyltransferase; 1-acyl-sn-glycerol-3-phosphate acyltransferase

## Genes in the diagram
Gpam, Agpat1, Lpin1, Dgat1

## Metabolites
Coenzyme A; DG(21:0/19:0/0:0); Dihydroxyacetone phosphate; Glycerol 3-phosphate; Heneicosanoyl-CoA; Hydrogen Ion; LysoPA(21:0/0:0); NAD; NADH; Nonadecanoyl-CoA; Octanoyl-CoA; PA(21:0/19:0); Phosphate; TG(21:0/19:0/8:0); Water

## Reactions among these elements
1. Dihydroxyacetone phosphate + NADH => Glycerol 3-phosphate + NAD; catalyst: Glycerol-3-phosphate dehydrogenase [NAD(+)], cytoplasmic (Gpd1)
2. Heneicosanoyl-CoA + Glycerol 3-phosphate => Coenzyme A + LysoPA(21:0/0:0); catalyst: Glycerol-3-phosphate acyltransferase (Gpam)
3. LysoPA(21:0/0:0) + Nonadecanoyl-CoA => Coenzyme A + PA(21:0/19:0); catalyst: 1-Acyl-sn-glycerol-3-phosphate acyltransferase
4. PA(21:0/19:0) + Water => DG(21:0/19:0/0:0) + Phosphate; catalyst: Phosphatidate phosphatase
5. DG(21:0/19:0/0:0) + Octanoyl-CoA => TG(21:0/19:0/8:0) + Coenzyme A; catalyst: Diacylglycerol O-acyltransferase

## References
PMID 3027100, PMID 3755721, PMID 3015943, PMID 1721057, PMID 16682971, PMID 16141072, PMID 9299423, PMID 14656967, PMID 15367102, PMID 11792863, PMID 11138012, PMID 9789033

Pathway: De Novo Triacylglycerol Biosynthesis TG(21:0/19:0/8:0) (SMP0139219)